A KEGG organism pathway
Organism: Salmonella enterica subsp. enterica serovar Heidelberg SL476 (Prokaryotes > Bacteria > Enterobacteria > Salmonella)
The steps and any description are KEGG's general ones. This genome's genes are matched to them by orthology.

## Genes
  fliE (SeHA_C2183): flagellar hook-basal body complex protein [K02408]
  fliF (SeHA_C2185): flagellar M-ring protein FliF [K02409]
  fliG (SeHA_C2186): flagellar motor switch protein FliG [K02410]
  fliH (SeHA_C2187): flagellar assembly protein FliH [K02411]
  fliI (SeHA_C2188): flagellar protein export ATPase FliI [K02412; EC 7.4.2.8]
  fliJ (SeHA_C2189): flagellar protein FliJ [K02413]
  SeHA_C2190: flagellar hook-length control protein [K02414]
  fliL (SeHA_C2191): flagellar basal body-associated protein FliL [K02415]
  fliM (SeHA_C2192): flagellar motor switch protein FliM [K02416]
  fliN (SeHA_C2193): flagellar motor switch protein FliN [K02417]
  SeHA_C2194: flagellar protein FliO [K02418]
  fliP (SeHA_C2195): flagellar biosynthetic protein FliP [K02419]
  fliQ (SeHA_C2196): flagellar biosynthetic protein FliQ [K02420]
  fliR (SeHA_C2197): flagellar biosynthetic protein FliR [K02421]
  SeHA_C2127: flagellar protein FlhE [K03516]
  flhA (SeHA_C2128): flagellar biosynthesis protein FlhA [K02400]
  flhB (SeHA_C2129): flagellar biosynthetic protein FlhB [K02401]
  SeHA_C1285: flagella basal body P-ring formation protein FlgA [K02386]
  flgB (SeHA_C1286): flagellar basal-body rod protein FlgB [K02387]
  flgC (SeHA_C1287): flagellar basal-body rod protein FlgC [K02388]
  SeHA_C1288: basal-body rod modification protein FlgD [K02389]
  SeHA_C1289: flagellar hook protein FlgE [K02390]
  flgF (SeHA_C1290): flagellar basal-body rod protein FlgF [K02391]
  flgG (SeHA_C1291): flagellar basal-body rod protein FlgG [K02392]
  flgH (SeHA_C1292): flagellar L-ring protein FlgH [K02393]
  flgI (SeHA_C1293): flagellar P-ring protein FlgI [K02394]
  flgJ (SeHA_C1294): flagellar rod assembly protein/muramidase FlgJ [K02395]
  flgK (SeHA_C1295): flagellar hook-associated protein FlgK [K02396]
  flgL (SeHA_C1296): flagellar hook-associated protein 3 [K02397]
  SeHA_C2173: flagellin [K02406]
  SeHA_C2947: flagellin [K02406]
  SeHA_C2175: flagellar hook-associated protein 2 [K02407]
  fliS (SeHA_C2176): flagellar protein FliS [K02422]
  SeHA_C2177: flagellar protein FliT [K02423]
  motA (SeHA_C2139): chemotaxis protein MotA [K02556]
  motB (SeHA_C2138): chemotaxis protein MotB [K02557]
  SeHA_C1284: negative regulator of flagellin synthesis [K02398]
  SeHA_C1283: flagella synthesis protein FlgN [K02399]
  fliY (SeHA_C2169): cystine-binding periplasmic protein [K02424]
  rpoD (SeHA_C3465): RNA polymerase sigma factor RpoD [K03086]
  flhD (SeHA_C2141): flagellar transcriptional activator FlhD [K02403]
  flhC (SeHA_C2140): flagellar transcriptional activator FlhC [K02402]
  rpoN (SeHA_C3617): RNA polymerase sigma-54 factor [K03092]
  SeHA_C2171: RNA polymerase sigma factor for flagellar operon [K02405]

The pathway described above: Flagellar assembly - Salmonella enterica subsp. enterica serovar Heidelberg SL476
KEGG pathway seh02040
Class: Cellular Processes > Cell motility
